One subsystem of Klebsiella_oxytoca_Metacyc (JunGeng/Microbiota-D3), a genome-scale metabolic model of Klebsiella oxytoca: 7 reactions and 11 genes.

- 2-phospho-D-glycerate ⇌ 3-phospho-D-glycerate in the system. 2,3-bisphosphoglycerate-dependent phosphoglycerate mutase (EC 5.4.2.11), encoded by gpmA.
- ATP + 3-phospho-D-glycerate ⇌ ADP + 3-phospho-D-glyceroyl-phosphate in the system. phosphoglycerate kinase;3-phosphoglycerate kinase (EC 2.7.2.3), encoded by WP_004125049.1.
- D-glyceraldehyde 3-phosphate + NAD+ + phosphate ⇌ 3-phospho-D-glyceroyl-phosphate + NADH + H+ in the system. glyceraldehyde-3-phosphate dehydrogenase;NAD-dependent glyceraldehyde-3-phosphate dehydrogenase;NAD+-dependent glyceraldehyde-3-phosphate dehydrogenase;glyceraldehyde 3-phosphate dehydrogenase (EC 1.2.1.12), encoded by WP_004138295.1 or WP_004850532.1.
- D-glucose-6-phosphate + NADP+ → 6-phospho D-glucono-1,5-lactone + NADPH + H+ in the system. glucose-6-phosphate dehydrogenase;glucose-6-phosphate 1-dehydrogenase;NADP+-dependent glucose-6-phosphate dehydrogenase (EC 1.1.1.49), encoded by WP_047723546.1.
- 6-phospho D-glucono-1,5-lactone + H2O → D-gluconate 6-phosphate + H+ in the system. 6-phosphogluconolactonase (EC 3.1.1.31), encoded by WP_014228470.1 or WP_032718870.1.
- 2-phospho-D-glycerate ⇌ phosphoenolpyruvate + H2O in the system. enolase;phosphoglycerate enolase;phosphopyruvate hydratase (EC 4.2.1.11), encoded by WP_004124327.1 or WP_047722638.1.
- ADP + phosphoenolpyruvate + H+ → ATP + pyruvate in the system. pyruvate kinase (EC 2.7.1.40), encoded by WP_004119183.1 or WP_047723544.1.

Subsystem: Entner-Doudoroff pathway I